Reactions with no subsystem in Thermincola carboxydiphila (part 1 of 2)
Subsystem of Thermincola_ferriacetica (FreilichLab/Supplementary_methanogenesis), a genome-scale metabolic model of Thermincola carboxydiphila. It holds 309 reactions and 87 genes.

1. PPTT (rxn03892_c0), EC 2.5.1.-, 2.5.1.33
   Isopentenyldiphosphate + pendp -> PPi + all-trans-Hexaprenyl diphosphate  (cytosol_0)
   Genes: fig_6666666_907786_peg_70

2. trans-hexaprenyltranstransferase (rxn03891_c0), EC 2.5.1.-, 2.5.1.30
   Isopentenyldiphosphate + all-trans-Hexaprenyl diphosphate -> PPi + all-trans-Heptaprenyl diphosphate  (cytosol_0)
   Genes: fig_6666666_907786_peg_70

3. rxn12008 (rxn12008_c0), EC 2.5.1.-
   Isopentenyldiphosphate + all-trans-Heptaprenyl diphosphate -> PPi + Farnesylfarnesylgeraniol  (cytosol_0)

4. aminopeptidase (rxn12643_c0), EC 3.4.13.18
   Ala-Leu + H2O -> L-Alanine + L-Leucine  (cytosol_0)
   Genes: fig_6666666_907786_peg_402 or fig_6666666_907786_peg_1997 or fig_6666666_907786_peg_320

5. aminopeptidase (rxn12641_c0), EC 3.4.13.18
   L-alanylglycine + H2O <-> L-Alanine + Glycine  (cytosol_0)
   Genes: fig_6666666_907786_peg_402 or fig_6666666_907786_peg_1997 or fig_6666666_907786_peg_320

6. Gly-Try aminopeptidase (rxn12847_c0), EC 3.4.11.2
   Gly-Tyr + H2O <-> L-Tyrosine + Glycine  (cytosol_0)
   Genes: fig_6666666_907786_peg_402 or fig_6666666_907786_peg_1997 or fig_6666666_907786_peg_320

7. Gly-Leu aminopeptidase (rxn12845_c0), EC 3.4.11.2
   H2O + Gly-Leu <-> Glycine + L-Leucine  (cytosol_0)
   Genes: fig_6666666_907786_peg_402 or fig_6666666_907786_peg_1997 or fig_6666666_907786_peg_320

8. aminopeptidase (rxn12646_c0), EC 3.4.13.18
   Gly-Gln + H2O <-> L-Glutamine + Glycine  (cytosol_0)
   Genes: fig_6666666_907786_peg_402 or fig_6666666_907786_peg_1997 or fig_6666666_907786_peg_320

9. methionyl aminopeptidase (rxn12634_c0)
   H2O + gly-glu-L <-> L-Glutamate + Glycine  (cytosol_0)
   Genes: fig_6666666_907786_peg_402 or fig_6666666_907786_peg_1997 or fig_6666666_907786_peg_320

10. 4-Hydroxy-L-glutamate:2-oxoglutarate aminotransferase (rxn02339_c0), EC 2.6.1.23
   4-Hydroxy-L-glutamate + 2-Oxoglutarate <-> L-Glutamate + 4-Hydroxy-2-oxoglutarate  (cytosol_0)
   Genes: fig_6666666_907786_peg_3422 or fig_6666666_907786_peg_1696 or fig_6666666_907786_peg_250

11. ATP:L-glutamate 1-phosphotransferase (rxn00181_c0), EC 2.7.2.13
   L-Glutamate + ATP + H+ <-> ADP + L-Glutamyl 1-phosphate  (cytosol_0)
   Genes: fig_6666666_907786_peg_1481

12. GramPositiveBiomass auto biomass (bio1)
   0.00180606 glycerol teichoic acid (n=45), linked, unsubstituted [cytosol_0] + 0.00858713 Dianteisoheptadecanoylphosphatidylethanolamine [cytosol_0] + 0.00180606 Isoheptadecanoyllipoteichoic acid (n=24), linked, N-acetyl-D-glucosamine [cytosol_0] + 0.00180606 Stearoyllipoteichoic acid (n=24), linked, unsubstituted [cytosol_0] + 0.00858713 Isoheptadecanoylcardiolipin (B. subtilis) [cytosol_0] + 0.00858713 Diisoheptadecanoylphosphatidylglycerol [cytosol_0] + 0.0134367 TTP [cytosol_0] + 0.00793966 Fe2+ [cytosol_0] + 0.409331 Glycine [cytosol_0] + 0.00180606 Isoheptadecanoyllipoteichoic acid (n=24), linked, D-alanine substituted [cytosol_0] + 0.00793966 Putrescine [cytosol_0] + 0.00180606 Isoheptadecanoyllipoteichoic acid (n=24), linked, glucose substituted [cytosol_0] + 0.0134367 dATP [cytosol_0] + 0.00793966 TPP [cytosol_0] + 0.270429 L-Isoleucine [cytosol_0] + 0.00180606 Anteisoheptadecanoyllipoteichoic acid (n=24), linked, glucose substituted [cytosol_0] + 0.0261242 CTP [cytosol_0] + 41.2914 ATP [cytosol_0] + 0.00793966 Ca2+ [cytosol_0] + 0.00793966 10-Formyltetrahydrofolate [cytosol_0] + 0.193398 L-Arginine [cytosol_0] + 0.34746 L-Leucine [cytosol_0] + 0.00180606 tcam [cytosol_0] + 0.261005 L-Glutamate [cytosol_0] + 0.00793966 Tetrahydrofolate [cytosol_0] + 0.261005 L-Glutamine [cytosol_0] + 0.00858713 Dianteisoheptadecanoylphosphatidylglycerol [cytosol_0] + 0.00180606 Anteisoheptadecanoyllipoteichoic acid (n=24), linked, unsubstituted [cytosol_0] + 0.00793966 Siroheme [cytosol_0] + 0.00793966 fe3 [cytosol_0] + 0.00793966 5-Methyltetrahydrofolate [cytosol_0] + 0.00793966 Spermidine [cytosol_0] + 0.00793966 S-Adenosyl-L-methionine [cytosol_0] + 0.148326 L-Aspartate [cytosol_0] + 0.00793966 FAD [cytosol_0] + 0.00793966 NADP [cytosol_0] + 0.00793966 Mn2+ [cytosol_0] + 0.113498 L-Methionine [cytosol_0] + 41.257 H+ [cytosol_0] + 0.0134367 dCTP [cytosol_0] + 0.00793966 Heme [cytosol_0] + 0.176189 L-Phenylalanine [cytosol_0] + 0.00180606 Bactoprenyl diphosphate [cytosol_0] + 0.00180606 Stearoyllipoteichoic acid (n=24), linked, glucose substituted [cytosol_0] + 0.00793966 Sulfate [cytosol_0] + 0.00793966 Pyridoxal phosphate [cytosol_0] + 0.00793966 K+ [cytosol_0] + 0.148326 L-Asparagine [cytosol_0] + 0.0544956 L-Tryptophan [cytosol_0] + 0.11104 L-Tyrosine [cytosol_0] + 0.00793966 Mg [cytosol_0] + 0.00858713 Diisoheptadecanoylphosphatidylethanolamine [cytosol_0] + 0.267561 L-Alanine [cytosol_0] + 0.00793966 Cl- [cytosol_0] + 0.00793966 Co2+ [cytosol_0] + 0.0424026 GTP [cytosol_0] + 0.0282247 UTP [cytosol_0] + 0.00793966 GSH [cytosol_0] + 0.186842 L-Threonine [cytosol_0] + 0.00180606 Anteisoheptadecanoyllipoteichoic acid (n=24), linked, D-alanine substituted [cytosol_0] + 0.216753 L-Serine [cytosol_0] + 0.00793966 Ubiquinone-8 [cytosol_0] + 0.00180606 Stearoyllipoteichoic acid (n=24), linked, N-acetyl-D-glucosamine [cytosol_0] + 0.00793966 Calomide [cytosol_0] + 0.00180606 glycerol teichoic acid (n=45), linked, D-ala substituted [cytosol_0] + 0.00858713 Phosphatidylglycerol dioctadecanoyl [cytosol_0] + 0.00793966 CoA [cytosol_0] + 0.00858713 Stearoylcardiolipin (B. subtilis) [cytosol_0] + 0.00180606 Isoheptadecanoyllipoteichoic acid (n=24), linked, unsubstituted [cytosol_0] + 0.00793966 Riboflavin [cytosol_0] + 0.0134367 dGTP [cytosol_0] + 0.00793966 Menaquinone 8 [cytosol_0] + 0.056954 L-Cysteine [cytosol_0] + CO2 [cytosol_0] + 0.00858713 phosphatidylethanolamine dioctadecanoyl [cytosol_0] + 0.00793966 Cu2+ [cytosol_0] + 0.00180606 Anteisoheptadecanoyllipoteichoic acid (n=24), linked, N-acetyl-D-glucosamine [cytosol_0] + 0.323695 L-Lysine [cytosol_0] + 0.00793966 Zn2+ [cytosol_0] + 0.00180606 Stearoyllipoteichoic acid (n=24), linked, D-alanine substituted [cytosol_0] + 0.00858713 Anteisoheptadecanoylcardiolipin (B. subtilis) [cytosol_0] + 0.161028 L-Proline [cytosol_0] + 0.307716 L-Valine [cytosol_0] + 0.00180606 Peptidoglycan polymer (n subunits) [cytosol_0] + 0.0819482 L-Histidine [cytosol_0] + 0.00793966 NAD [cytosol_0] + 0.00793966 2-Demethylmenaquinone 8 [cytosol_0] + 0.00793966 ACP [cytosol_0] + 0.00180606 glycerol teichoic acid (n=45), linked, glucose substituted [cytosol_0] -> 41.257 ADP [cytosol_0] + 0.00793966 Dimethylbenzimidazole [cytosol_0] + 0.184893 PPi [cytosol_0] + Biomass [cytosol_0] + 45.354 H2O [cytosol_0] + 0.00722423 Peptidoglycan polymer (n-1 subunits) [cytosol_0] + 0.00793966 apo-ACP [cytosol_0] + 41.2491 Phosphate [cytosol_0] + 0.00793966 Cobinamide [cytosol_0] + CO2 [extracellular_0]

13. Peptidoglycan subunit synthesis (rxn10199_c0)
   Undecaprenyl-diphospho-N-acetylmuramoyl--N-acetylglucosamine-L-ala-D-glu-meso-2-6-diaminopimeloyl-D-ala-D-ala + Peptidoglycan polymer (n-1 subunits) <-> Peptidoglycan polymer (n subunits) + Bactoprenyl diphosphate  (cytosol_0)
   Genes: fig_6666666_907786_peg_1691 or fig_6666666_907786_peg_1116

14. Teichoic acid (glucose substituted) export (rxn10195_c0), EC 3.6.3.40
   Peptidoglycan polymer (n-1 subunits) + Prenol-45n teichoic acid-glucose substituted <-> Undecaprenylphosphate + glycerol teichoic acid (n=45), linked, glucose substituted  (cytosol_0)
   Genes: fig_6666666_907786_peg_1240 and fig_6666666_907786_peg_1239

15. Teichoic acid (D-alanine substituted) export (rxn10196_c0), EC 3.6.3.40
   Peptidoglycan polymer (n-1 subunits) + Prenol-45n teichoic acid-alanine substituted <-> glycerol teichoic acid (n=45), linked, D-ala substituted + Undecaprenylphosphate  (cytosol_0)
   Genes: fig_6666666_907786_peg_1240 and fig_6666666_907786_peg_1239

16. Teichoic acid (unsubstituted) export (rxn10194_c0), EC 3.6.3.40
   Prenol-45n teichoic acid + Peptidoglycan polymer (n-1 subunits) <-> glycerol teichoic acid (n=45), linked, unsubstituted + Undecaprenylphosphate  (cytosol_0)
   Genes: fig_6666666_907786_peg_1240 and fig_6666666_907786_peg_1239

17. Reaction Added from: gene association: original name:L-glutamate 2,3-aminomutase added from:Thermincola_SEED_model (rxn40042), EC 5.4.3.9
   L-Glutamate <-> Isoglutamate  (cytosol_0)

18. methionyl aminopeptidase (rxn12640_c0)
   ala-L-glu-L + H2O <-> L-Glutamate + L-Alanine  (cytosol_0)
   Genes: fig_6666666_907786_peg_402 or fig_6666666_907786_peg_1997 or fig_6666666_907786_peg_320

19. 10-Formyltetrahydrofolate:L-glutamate ligase (ADP-forming) (rxn01210_c0), EC 6.3.2.12, 6.3.2.17
   L-Glutamate + ATP + 10-Formyltetrahydrofolate -> ADP + H+ + 10-Formyl-THF-L-glutamate + Phosphate  (cytosol_0)
   Genes: fig_6666666_907786_peg_1916

20. methionyl aminopeptidase (rxn12636_c0)
   met-L-ala-L + H2O + H+ <-> L-Alanine + L-Methionine  (cytosol_0)
   Genes: fig_6666666_907786_peg_402 or fig_6666666_907786_peg_1997 or fig_6666666_907786_peg_320

21. methionyl aminopeptidase (rxn12644_c0)
   ala-L-Thr-L + H2O <-> L-Threonine + L-Alanine  (cytosol_0)
   Genes: fig_6666666_907786_peg_402 or fig_6666666_907786_peg_1997 or fig_6666666_907786_peg_320

22. aminopeptidase (rxn12642_c0), EC 3.4.13.18
   H2O + Ala-His <-> L-Alanine + L-Histidine  (cytosol_0)
   Genes: fig_6666666_907786_peg_402 or fig_6666666_907786_peg_1997 or fig_6666666_907786_peg_320

23. aminopeptidase (rxn12639_c0), EC 3.4.13.18
   H2O + Ala-Gln <-> L-Alanine + L-Glutamine  (cytosol_0)
   Genes: fig_6666666_907786_peg_402 or fig_6666666_907786_peg_1997 or fig_6666666_907786_peg_320

24. aminopeptidase (rxn12633_c0), EC 3.4.13.18
   H2O + ala-L-asp-L <-> L-Alanine + L-Aspartate  (cytosol_0)
   Genes: fig_6666666_907786_peg_402 or fig_6666666_907786_peg_1997 or fig_6666666_907786_peg_320

25. aminopeptidase (rxn12637_c0), EC 3.4.13.18
   gly-asp-L + H2O <-> L-Aspartate + Glycine  (cytosol_0)
   Genes: fig_6666666_907786_peg_402 or fig_6666666_907786_peg_1997 or fig_6666666_907786_peg_320

26. Gly-Phe aminopeptidase (rxn12846_c0), EC 3.4.11.2
   H2O + Gly-Phe <-> Glycine + L-Phenylalanine  (cytosol_0)
   Genes: fig_6666666_907786_peg_402 or fig_6666666_907786_peg_1997 or fig_6666666_907786_peg_320

27. Gly-Cys aminopeptidase (rxn12844_c0), EC 3.4.11.2
   Gly-Cys + H2O <-> L-Cysteine + Glycine  (cytosol_0)
   Genes: fig_6666666_907786_peg_402 or fig_6666666_907786_peg_1997 or fig_6666666_907786_peg_320

28. Glycodeoxycholate amidohydrolase (rxn03094_c0), EC 3.5.1.24
   Glycodeoxycholate + H2O <-> Deoxycholate + Glycine  (cytosol_0)
   Genes: fig_6666666_907786_peg_633 or fig_6666666_907786_peg_1936 or fig_6666666_907786_peg_2147 or fig_6666666_907786_peg_737 or fig_6666666_907786_peg_3369 or fig_6666666_907786_peg_1978

29. aminopeptidase (rxn12635_c0), EC 3.4.13.18
   H2O + Gly-Met <-> L-Methionine + Glycine  (cytosol_0)
   Genes: fig_6666666_907786_peg_402 or fig_6666666_907786_peg_1997 or fig_6666666_907786_peg_320

30. methionyl aminopeptidase (rxn12645_c0)
   H2O + gly-asn-L <-> L-Asparagine + Glycine  (cytosol_0)
   Genes: fig_6666666_907786_peg_402 or fig_6666666_907786_peg_1997 or fig_6666666_907786_peg_320

31. Taurodeoxycholate amidohydrolase (rxn03095_c0), EC 3.5.1.24
   H2O + Taurodeoxycholate <-> Deoxycholate + Taurine  (cytosol_0)
   Genes: fig_6666666_907786_peg_633 or fig_6666666_907786_peg_1936 or fig_6666666_907786_peg_2147 or fig_6666666_907786_peg_737 or fig_6666666_907786_peg_3369 or fig_6666666_907786_peg_1978

32. thiazole phosphate synthesis (rxn09310_c0)
   ATP + 1-deoxy-D-xylulose5-phosphate + L-Tyrosine + L-Cysteine -> L-Alanine + 4-Methyl-5--2-phosphoethyl-thiazole + AMP + PPi + H2O + 4-Hydroxy-benzylalcohol + CO2  (cytosol_0)
   Genes: fig_6666666_907786_peg_802 and fig_6666666_907786_peg_1158 and fig_6666666_907786_peg_1622

33. 4-hydroxy-benzyl-alcohol dehydrogenase (rxn12239_c0)
   4-Hydroxy-benzylalcohol + NAD -> p-Hydroxybenzaldehyde + H+ + NADH  (cytosol_0)

34. L-Histidinol:NAD+ oxidoreductase (rxn00859_c0), EC 1.1.1.23
   L-Histidinol + H2O + 2 NAD <-> 3 H+ + 2 NADH + L-Histidine  (cytosol_0)
   Genes: fig_6666666_907786_peg_2451

35. Undecaprenyl-diphospho-N-acetylmuramoyl-(N-acetylglucosamine)- (rxn03409_c0), EC 6.3.1.2
   ATP + NH3 + Undecaprenyl-diphospho-N-acetylmuramoyl--N-acetylglucosamine-L-ala-D-glu-meso-2-6-diaminopimeloyl-D-ala-D-ala -> ADP + H+ + Undecaprenyl-diphospho-N-acetylmuramoyl-(N-acetylglucosamine)-L-alanyl-D-glutaminyl-meso-2,6-diaminopimeloyl-D-alanyl-D-alanine + Phosphate  (cytosol_0)
   Genes: fig_6666666_907786_peg_1580 or fig_6666666_907786_peg_1582

36. isotetradecanoyl-Diacylglycerol kinase (rxn10255_c0), EC 2.7.1.107
   1,2-Diisotetradecanoyl-sn-glycerol + ATP <-> ADP + 1,2-diisotetradecanoyl-sn-glycerol 3-phosphate  (cytosol_0)
   Genes: fig_6666666_907786_peg_706

37. isotetradecanoyl-phosphatidate cytidylyltransferase (rxn10222_c0), EC 2.7.7.41
   CTP + 1,2-diisotetradecanoyl-sn-glycerol 3-phosphate <-> CDP-1,2-diisotetradecanoylglycerol + PPi  (cytosol_0)
   Genes: fig_6666666_907786_peg_332

38. isotetradecanoyl-CDPdiacylglycerol:sn-glycerol-3-phosphate 3-phosphatidyltransferase (rxn10261_c0), EC 2.7.8.5
   CDP-1,2-diisotetradecanoylglycerol + Glycerol-3-phosphate <-> CMP + Diisotetradecanoylphosphatidylglycerophosphate  (cytosol_0)
   Genes: fig_6666666_907786_peg_2096

39. isotetradecanoyl-CDPdiacylglycerol-serine O-phosphatidyltransferase (rxn10228_c0), EC 2.7.8.8
   CDP-1,2-diisotetradecanoylglycerol + L-Serine -> CMP + Diisotetradecanoylphosphatidylserine + H+  (cytosol_0)
   Genes: fig_6666666_907786_peg_1211

40. isotetradecanoyl-phosphatidylserine decarboxylase (rxn10234_c0), EC 4.1.1.65
   Diisotetradecanoylphosphatidylserine + 2 H+ <-> Diisotetradecanoylphosphatidylethanolamine + CO2  (cytosol_0)
   Genes: fig_6666666_907786_peg_1212

41. diacylglycerol kinase (n-C14:1) (rxn08296_c0), EC 2.7.1.107
   ATP + 1,2-Diacyl-sn-glycerol ditetradec-7-enoyl <-> ADP + 1,2-ditetradec-7-enoyl-sn-glycerol 3-phosphate  (cytosol_0)
   Genes: fig_6666666_907786_peg_706

42. CDP-diacylglycerol synthetase (n-C14:1) (rxn08308_c0), EC 2.7.7.41
   CTP + 1,2-ditetradec-7-enoyl-sn-glycerol 3-phosphate <-> PPi + CDP-1,2-ditetradec-7-enoylglycerol  (cytosol_0)
   Genes: fig_6666666_907786_peg_332

43. Phosphatidylserine syntase (n-C14:1) (rxn09207_c0), EC 2.7.8.8
   L-Serine + CDP-1,2-ditetradec-7-enoylglycerol -> CMP + H+ + phosphatidylserine ditetradec-7-enoyl  (cytosol_0)
   Genes: fig_6666666_907786_peg_1211

44. Phosphatidylserine decarboxylase (n-C14:1) (rxn09199_c0), EC 4.1.1.65
   2 H+ + phosphatidylserine ditetradec-7-enoyl <-> phosphatidylethanolamine ditetradec-7-enoyl + CO2  (cytosol_0)
   Genes: fig_6666666_907786_peg_1212

45. Phosphatidylglycerol synthase (n-C14:1) (rxn09110_c0), EC 2.7.8.5
   CDP-1,2-ditetradec-7-enoylglycerol + Glycerol-3-phosphate <-> CMP + Phosphatidylglycerophosphate ditetradec-7-enoyl  (cytosol_0)
   Genes: fig_6666666_907786_peg_2096

46. acyl-CoA dehydrogenase (isovaleryl-CoA) (rxn13659_c0), EC 1.3.99.10
   H+ + Dimethylacryloyl-CoA + NADH -> NAD + Isovaleryl-CoA  (cytosol_0)

47. 3-methylbutanoyl-CoA:[acyl-carrier-protein] transferase (rxn05383_c0), EC 2.3.1.0
   Isovaleryl-CoA + ACP <-> CoA + isovaleryl-ACP  (cytosol_0)
   Genes: fig_6666666_907786_peg_1729

48. 3-methylbutanoyl-ACP:malonyl-[acyl-carrier-protein] C-acyltransferase (decarboxylating) (rxn05384_c0), EC 2.3.1.0
   Malonyl-acyl-carrierprotein- + H+ + isovaleryl-ACP -> 5-methyl-3-oxo-hexanoyl-ACP + CO2 + ACP  (cytosol_0)
   Genes: fig_6666666_907786_peg_1727 and fig_6666666_907786_peg_1733

49. 2-methylpropionyl-CoA:[acyl-carrier-protein] transferase (rxn05408_c0), EC 2.3.1.0
   Isobutyryl-CoA + ACP <-> CoA + isobutyryl-ACP  (cytosol_0)
   Genes: fig_6666666_907786_peg_1729

50. 2-methylpropionyl-ACP:malonyl-[acyl-carrier-protein] C-acyltransferase (decarboxylating) (rxn05409_c0), EC 2.3.1.0
   Malonyl-acyl-carrierprotein- + H+ + isobutyryl-ACP -> CO2 + 4-methyl-3-oxo-pentanoyl-ACP + ACP  (cytosol_0)
   Genes: fig_6666666_907786_peg_1727 and fig_6666666_907786_peg_1733

51. 12-methyl-tridecanoyl-ACP:[acyl-carrier-protein] transferase (rxn05455_c0), EC 2.3.1.0
   12-methyl-tridecanoyl-ACP + CoA <-> fa1coa + ACP  (cytosol_0)
   Genes: fig_6666666_907786_peg_1729

52. 12-methyl-tetra-decanoyl-ACP:[acyl-carrier-protein] transferase (rxn05451_c0), EC 2.3.1.0
   CoA + 12-methyl-tetra-decanoyl-ACP <-> fa4coa + ACP  (cytosol_0)
   Genes: fig_6666666_907786_peg_1729

53. 13-methyl-tetra-decanoyl-ACP:[acyl-carrier-protein] transferase (rxn05453_c0), EC 2.3.1.0
   CoA + 13-methyl-tetra-decanoyl-ACP <-> fa3coa + ACP  (cytosol_0)
   Genes: fig_6666666_907786_peg_1729

54. 2-methylbutanoyl-CoA:[acyl-carrier-protein] transferase (rxn05358_c0), EC 2.3.1.0
   2-Methylbutyryl-CoA + ACP <-> CoA + 2-methylbutyryl-ACP  (cytosol_0)
   Genes: fig_6666666_907786_peg_1729

55. 4-methyl-3-oxo-hexanoyl-ACP:malonyl-[acyl-carrier-protein] C-acyltransferase (decarboxylating) (rxn05359_c0), EC 2.3.1.0
   Malonyl-acyl-carrierprotein- + H+ + 2-methylbutyryl-ACP -> 4-methyl-3-oxo-hexanoyl-ACP + CO2 + ACP  (cytosol_0)
   Genes: fig_6666666_907786_peg_1727 and fig_6666666_907786_peg_1733

56. 14-methyl-pentadecanoyl-ACP:[acyl-carrier-protein] transferase (rxn05456_c0), EC 2.3.1.0
   14-methyl-pentadecanoyl-ACP + CoA <-> fa6coa + ACP  (cytosol_0)
   Genes: fig_6666666_907786_peg_1729

57. 15-methyl-hexa-decanoyl-ACP:[acyl-carrier-protein] transferase (rxn05454_c0), EC 2.3.1.0
   15-methyl-hexa-decanoyl-ACP + CoA <-> fa11coa + ACP  (cytosol_0)
   Genes: fig_6666666_907786_peg_1729

58. isoheptadecanoyl-1-acylglycerol-3-phosphate O-acyltransferase (rxn10214_c0), EC 2.3.1.51
   fa11coa + 1-isoheptadecanoyl-sn-glycerol 3-phosphate -> 1,2-diisoheptadecanoyl-sn-glycerol 3-phosphate + CoA  (cytosol_0)

59. isoheptadecanoyl-Diacylglycerol kinase (rxn10253_c0), EC 2.7.1.107
   1,2-Diisoheptadecanoyl-sn-glycerol + ATP <-> ADP + 1,2-diisoheptadecanoyl-sn-glycerol 3-phosphate  (cytosol_0)
   Genes: fig_6666666_907786_peg_706

60. isoheptadecanoyl-phosphatidate cytidylyltransferase (rxn10220_c0), EC 2.7.7.41
   CTP + 1,2-diisoheptadecanoyl-sn-glycerol 3-phosphate <-> CDP-1,2-diisoheptadecanoylglycerol + PPi  (cytosol_0)
   Genes: fig_6666666_907786_peg_332

61. isoheptadecanoyl-CDPdiacylglycerol-serine O-phosphatidyltransferase (rxn10226_c0), EC 2.7.8.8
   CDP-1,2-diisoheptadecanoylglycerol + L-Serine -> Diisoheptadecanoylphosphatidylserine + CMP + H+  (cytosol_0)
   Genes: fig_6666666_907786_peg_1211

62. isoheptadecanoyl-phosphatidylserine decarboxylase (rxn10232_c0), EC 4.1.1.65
   Diisoheptadecanoylphosphatidylserine + 2 H+ <-> CO2 + Diisoheptadecanoylphosphatidylethanolamine  (cytosol_0)
   Genes: fig_6666666_907786_peg_1212

63. isoheptadecanoyl-CDPdiacylglycerol:sn-glycerol-3-phosphate 3-phosphatidyltransferase (rxn10259_c0), EC 2.7.8.5
   CDP-1,2-diisoheptadecanoylglycerol + Glycerol-3-phosphate <-> CMP + Diisoheptadecanoylphosphatidylglycerophosphate  (cytosol_0)
   Genes: fig_6666666_907786_peg_2096

64. isoheptadecanoyl-Phosphatidylglycerophosphate phosphohydrolase (rxn10265_c0), EC 3.1.3.27
   Diisoheptadecanoylphosphatidylglycerophosphate + H2O -> H+ + Diisoheptadecanoylphosphatidylglycerol + Phosphate  (cytosol_0)

65. isoheptadecanoyl-cardiolipin synthase (rxn10337_c0)
   2 Diisoheptadecanoylphosphatidylglycerol -> Glycerol + Isoheptadecanoylcardiolipin (B. subtilis)  (cytosol_0)

66. isoheptadecanoyl-glycerol-3-phosphate O-acyltransferase (rxn10205_c0), EC 2.3.1.15
   fa11coa + Glycerol-3-phosphate -> CoA + 1-isoheptadecanoyl-sn-glycerol 3-phosphate  (cytosol_0)

67. 14-methyl-hexa-decanoyl-ACP:[acyl-carrier-protein] transferase (rxn05452_c0), EC 2.3.1.0
   CoA + 14-methyl-hexa-decanoyl-ACP <-> fa12coa + ACP  (cytosol_0)
   Genes: fig_6666666_907786_peg_1729

68. anteisoheptadecanoyl-glycerol-3-phosphate O-acyltransferase (rxn10206_c0), EC 2.3.1.15
   fa12coa + Glycerol-3-phosphate -> 1-anteisoheptadecanoyl-sn-glycerol 3-phosphate + CoA  (cytosol_0)

69. anteisoheptadecanoyl-1-acylglycerol-3-phosphate O-acyltransferase (rxn10215_c0), EC 2.3.1.51
   1-anteisoheptadecanoyl-sn-glycerol 3-phosphate + fa12coa -> CoA + 1,2-dianteisoheptadecanoyl-sn-glycerol 3-phosphate  (cytosol_0)

70. anteisoheptadecanoyl-phosphatidate cytidylyltransferase (rxn10221_c0), EC 2.7.7.41
   CTP + 1,2-dianteisoheptadecanoyl-sn-glycerol 3-phosphate <-> PPi + CDP-1,2-dianteisoheptadecanoylglycerol  (cytosol_0)
   Genes: fig_6666666_907786_peg_332

71. anteisoheptadecanoyl-CDPdiacylglycerol-serine O-phosphatidyltransferase (rxn10227_c0), EC 2.7.8.8
   L-Serine + CDP-1,2-dianteisoheptadecanoylglycerol -> CMP + H+ + Dianteisoheptadecanoylphosphatidylserine  (cytosol_0)
   Genes: fig_6666666_907786_peg_1211

72. anteisoheptadecanoyl-phosphatidylserine decarboxylase (rxn10233_c0), EC 4.1.1.65
   2 H+ + Dianteisoheptadecanoylphosphatidylserine <-> Dianteisoheptadecanoylphosphatidylethanolamine + CO2  (cytosol_0)
   Genes: fig_6666666_907786_peg_1212

73. anteisoheptadecanoyl-CDPdiacylglycerol:sn-glycerol-3-phosphate 3-phosphatidyltransferase (rxn10260_c0), EC 2.7.8.5
   Glycerol-3-phosphate + CDP-1,2-dianteisoheptadecanoylglycerol <-> CMP + Dianteisoheptadecanoylphosphatidylglycerophosphate  (cytosol_0)
   Genes: fig_6666666_907786_peg_2096

74. anteisoheptadecanoyl-Phosphatidylglycerophosphate phosphohydrolase (rxn10266_c0), EC 3.1.3.27
   H2O + Dianteisoheptadecanoylphosphatidylglycerophosphate -> Dianteisoheptadecanoylphosphatidylglycerol + H+ + Phosphate  (cytosol_0)

75. anteisoheptadecanoyl-cardiolipin synthase (rxn10338_c0)
   2 Dianteisoheptadecanoylphosphatidylglycerol -> Glycerol + Anteisoheptadecanoylcardiolipin (B. subtilis)  (cytosol_0)

76. anteisoheptadecanoyl-Diacylglycerol kinase (rxn10254_c0), EC 2.7.1.107
   1,2-Dianteisoheptadecanoyl-sn-glycerol + ATP <-> ADP + 1,2-dianteisoheptadecanoyl-sn-glycerol 3-phosphate  (cytosol_0)
   Genes: fig_6666666_907786_peg_706

77. stearyl-ACP:[acyl-carrier-protein] transferase (rxn05459_c0), EC 2.3.1.3
   Octodecanoyl-ACP + CoA <-> strcoa + ACP  (cytosol_0)
   Genes: fig_6666666_907786_peg_1729

78. Acyl carrier protein acetyltransferase (rxn05457_c0)
   Myristoyl-ACP + CoA <-> Myristoyl-CoA + ACP  (cytosol_0)
   Genes: fig_6666666_907786_peg_1729

79. 4-methyl-3-oxo-hexanoyl-ACP:NADP+ oxidoreductase (rxn05360_c0), EC 1.1.1.0
   4-methyl-3-oxo-hexanoyl-ACP + NADPH + H+ -> 4-methyl-3-hydroxy-hexanoyl-ACP + NADP  (cytosol_0)

80. 4-methyl-3-hydroxy-hexanoyl-ACP hydro-lyase (rxn05361_c0), EC 4.2.1.0
   4-methyl-3-hydroxy-hexanoyl-ACP -> H2O + 4-methyl-trans-hex-2-enoyl-ACP  (cytosol_0)

81. 4-methyl-trans-hex-2-enoyl-ACP:NAD+ oxidoreductase (A-specific) (rxn05433_c0), EC 1.3.1.0
   H+ + 4-methyl-trans-hex-2-enoyl-ACP + NADH -> 4-methyl-hexanoyl-ACP + NAD  (cytosol_0)

82. 4-methyl-hexanoyl-ACP:malonyl-[acyl-carrier-protein] C-acyltransferase (decarboxylating) (rxn05363_c0), EC 2.3.1.0
   4-methyl-hexanoyl-ACP + Malonyl-acyl-carrierprotein- + H+ -> 6-methyl-3-oxo-octanoyl-ACP + CO2 + ACP  (cytosol_0)
   Genes: fig_6666666_907786_peg_1727 and fig_6666666_907786_peg_1733

83. 6-methyl-3-oxo-octanoyl-ACP:NADP+ oxidoreductase (rxn05364_c0), EC 1.1.1.0
   NADPH + 6-methyl-3-oxo-octanoyl-ACP + H+ -> NADP + 6-methyl-3-hydroxy-octanoyl-ACP  (cytosol_0)

84. 6-methyl-3-hydroxy-octanoyl-ACP hydro-lyase (rxn05365_c0), EC 4.2.1.0
   6-methyl-3-hydroxy-octanoyl-ACP -> H2O + 6-methyl-trans-oct-2-enoyl-ACP  (cytosol_0)

85. 6-methyl-trans-oct-2-enoyl-ACP:NAD+ oxidoreductase (A-specific) (rxn05434_c0), EC 1.3.1.0
   H+ + 6-methyl-trans-oct-2-enoyl-ACP + NADH -> NAD + 6-methyl-octanoyl-ACP  (cytosol_0)

86. 6-methyl-octanoyl-ACP:malonyl-[acyl-carrier-protein] C-acyltransferase (decarboxylating) (rxn05367_c0), EC 2.3.1.0
   Malonyl-acyl-carrierprotein- + H+ + 6-methyl-octanoyl-ACP -> 8-methyl-3-oxo-decanoyl-ACP + CO2 + ACP  (cytosol_0)
   Genes: fig_6666666_907786_peg_1727 and fig_6666666_907786_peg_1733

87. 8-methyl-3-oxo-decanoyl-ACP:NADP+ oxidoreductase (rxn05368_c0), EC 1.1.1.0
   NADPH + H+ + 8-methyl-3-oxo-decanoyl-ACP -> NADP + 8-methyl-3-hydroxy-decanoyl-ACP  (cytosol_0)

88. 8-methyl-3-hydroxy-decanoyl-ACP hydro-lyase (rxn05369_c0), EC 4.2.1.0
   8-methyl-3-hydroxy-decanoyl-ACP -> H2O + 8-methyl-trans-dec-2-enoyl-ACP  (cytosol_0)

89. 8-methyl-trans-dec-2-enoyl-ACP:NAD+ oxidoreductase (A-specific) (rxn05435_c0), EC 1.3.1.0
   H+ + NADH + 8-methyl-trans-dec-2-enoyl-ACP -> 8-methyl-decanoyl-ACP + NAD  (cytosol_0)

90. 8-methyl-decanoyl-ACP:malonyl-[acyl-carrier-protein] C-acyltransferase (decarboxylating) (rxn05371_c0), EC 2.3.1.0
   8-methyl-decanoyl-ACP + Malonyl-acyl-carrierprotein- + H+ -> CO2 + 10-methyl-3-oxo-dodecanoyl-ACP + ACP  (cytosol_0)
   Genes: fig_6666666_907786_peg_1727 and fig_6666666_907786_peg_1733

91. 10-methyl-3-oxo-dodecanoyl-ACP:NADP+ oxidoreductase (rxn05372_c0), EC 1.1.1.0
   NADPH + H+ + 10-methyl-3-oxo-dodecanoyl-ACP -> 10-methyl-3-hydroxy-dodecanoyl-ACP + NADP  (cytosol_0)

92. 10-methyl-3-hydroxy-dodecanoyl-ACP hydro-lyase (rxn05373_c0), EC 4.2.1.0
   10-methyl-3-hydroxy-dodecanoyl-ACP -> H2O + 10-methyl-trans-dodec-2-enoyl-ACP  (cytosol_0)

93. 10-methyl-trans-dodec-2-enoyl-ACP:NAD+ oxidoreductase (A-specific) (rxn05436_c0), EC 1.3.1.0
   H+ + NADH + 10-methyl-trans-dodec-2-enoyl-ACP -> 10-methyl-dodecanoyl-ACP + NAD  (cytosol_0)

94. 10-methyl-dodecanoyl-ACP:malonyl-[acyl-carrier-protein] C-acyltransferase (decarboxylating) (rxn05375_c0), EC 2.3.1.0
   10-methyl-dodecanoyl-ACP + Malonyl-acyl-carrierprotein- + H+ -> 12-methyl-3-oxo-tetra-decanoyl-ACP + CO2 + ACP  (cytosol_0)
   Genes: fig_6666666_907786_peg_1727 and fig_6666666_907786_peg_1733

95. 12-methyl-3-oxo-tetra-decanoyl-ACP:NADP+ oxidoreductase (rxn05376_c0), EC 1.1.1.0
   NADPH + 12-methyl-3-oxo-tetra-decanoyl-ACP + H+ -> NADP + 12-methyl-3-hydroxy-tetra-decanoyl-ACP  (cytosol_0)

96. 12-methyl-3-hydroxy-tetra-decanoyl-ACP hydro-lyase (rxn05377_c0), EC 4.2.1.0
   12-methyl-3-hydroxy-tetra-decanoyl-ACP -> H2O + 12-methyl-trans-tetra-dec-2-enoyl-ACP  (cytosol_0)

97. 12-methyl-trans-tetra-dec-2-enoyl-ACP:NAD+ oxidoreductase (A-specific) (rxn05437_c0), EC 1.3.1.0
   H+ + NADH + 12-methyl-trans-tetra-dec-2-enoyl-ACP -> 12-methyl-tetra-decanoyl-ACP + NAD  (cytosol_0)

98. 12-methyl-tetra-decanoyl-ACP:malonyl-[acyl-carrier-protein] C-acyltransferase (decarboxylating) (rxn05379_c0), EC 2.3.1.0
   12-methyl-tetra-decanoyl-ACP + Malonyl-acyl-carrierprotein- + H+ -> 14-methyl-3-oxo-hexa-decanoyl-ACP + CO2 + ACP  (cytosol_0)
   Genes: fig_6666666_907786_peg_1727 and fig_6666666_907786_peg_1733

99. 14-methyl-3-oxo-hexa-decanoyl-ACP:NADP+ oxidoreductase (rxn05380_c0), EC 1.1.1.0
   NADPH + 14-methyl-3-oxo-hexa-decanoyl-ACP + H+ -> NADP + 14-methyl-3-hydroxy-hexa-decanoyl-ACP  (cytosol_0)

100. 14-methyl-3-hydroxy-hexa-decanoyl-ACP hydro-lyase (rxn05381_c0), EC 4.2.1.0
   14-methyl-3-hydroxy-hexa-decanoyl-ACP -> H2O + 14-methyl-trans-hexa-dec-2-enoyl-ACP  (cytosol_0)

101. 14-methyl-trans-hexa-dec-2-enoyl-ACP:NAD+ oxidoreductase (A-specific) (rxn05438_c0), EC 1.3.1.0
   H+ + NADH + 14-methyl-trans-hexa-dec-2-enoyl-ACP -> NAD + 14-methyl-hexa-decanoyl-ACP  (cytosol_0)

102. 5-methyl-3-oxo-hexanoyl-ACP:NADP+ oxidoreductase (rxn05385_c0), EC 1.1.1.0
   NADPH + 5-methyl-3-oxo-hexanoyl-ACP + H+ -> NADP + 5-methyl-3-hydroxy-hexanoyl-ACP  (cytosol_0)

103. 5-methyl-3-hydroxy-hexanoyl-ACP hydro-lyase (rxn05386_c0), EC 4.2.1.0
   5-methyl-3-hydroxy-hexanoyl-ACP -> 5-methyl-trans-hex-2-enoyl-ACP + H2O  (cytosol_0)

104. 5-methyl-trans-hex-2-enoyl-ACP:NAD+ oxidoreductase (A-specific) (rxn05439_c0), EC 1.3.1.0
   5-methyl-trans-hex-2-enoyl-ACP + H+ + NADH -> 5-methyl-hexanoyl-ACP + NAD  (cytosol_0)

105. 5-methyl-hexanoyl-ACP:malonyl-[acyl-carrier-protein] C-acyltransferase (decarboxylating) (rxn05388_c0), EC 2.3.1.0
   5-methyl-hexanoyl-ACP + Malonyl-acyl-carrierprotein- + H+ -> 7-methyl-3-oxo-octanoyl-ACP + CO2 + ACP  (cytosol_0)
   Genes: fig_6666666_907786_peg_1727 and fig_6666666_907786_peg_1733

106. 7-methyl-3-oxo-octanoyl-ACP:NADP+ oxidoreductase (rxn05389_c0), EC 1.1.1.0
   NADPH + 7-methyl-3-oxo-octanoyl-ACP + H+ -> NADP + 7-methyl-3-hydroxy-octanoyl-ACP  (cytosol_0)

107. 7-methyl-3-hydroxy-octanoyl-ACP hydro-lyase (rxn05390_c0), EC 4.2.1.0
   7-methyl-3-hydroxy-octanoyl-ACP -> H2O + 7-methyl-trans-oct-2-enoyl-ACP  (cytosol_0)

108. 7-methyl-trans-oct-2-enoyl-ACP:NAD+ oxidoreductase (A-specific) (rxn05440_c0), EC 1.3.1.0
   H+ + 7-methyl-trans-oct-2-enoyl-ACP + NADH -> NAD + 7-methyl-octanoyl-ACP  (cytosol_0)

109. 7-methyl-octanoyl-ACP:malonyl-[acyl-carrier-protein] C-acyltransferase (decarboxylating) (rxn05392_c0), EC 2.3.1.0
   Malonyl-acyl-carrierprotein- + H+ + 7-methyl-octanoyl-ACP -> 9-methyl-3-oxo-decanoyl-ACP + CO2 + ACP  (cytosol_0)
   Genes: fig_6666666_907786_peg_1727 and fig_6666666_907786_peg_1733

110. 9-methyl-3-oxo-decanoyl-ACP:NADP+ oxidoreductase (rxn05393_c0), EC 1.1.1.0
   9-methyl-3-oxo-decanoyl-ACP + NADPH + H+ -> 9-methyl-3-hydroxy-decanoyl-ACP + NADP  (cytosol_0)

111. 9-methyl-3-hydroxy-decanoyl-ACP hydro-lyase (rxn05394_c0), EC 4.2.1.0
   9-methyl-3-hydroxy-decanoyl-ACP -> 9-methyl-trans-dec-2-enoyl-ACP + H2O  (cytosol_0)

112. 9-methyl-trans-dec-2-enoyl-ACP:NAD+ oxidoreductase (A-specific) (rxn05441_c0), EC 1.3.1.0
   9-methyl-trans-dec-2-enoyl-ACP + H+ + NADH -> NAD + 9-methyl-decanoyl-ACP  (cytosol_0)

113. 9-methyl-decanoyl-ACP:malonyl-[acyl-carrier-protein] C-acyltransferase (decarboxylating) (rxn05396_c0), EC 2.3.1.0
   Malonyl-acyl-carrierprotein- + H+ + 9-methyl-decanoyl-ACP -> 11-methyl-3-oxo-dodecanoyl-ACP + CO2 + ACP  (cytosol_0)
   Genes: fig_6666666_907786_peg_1727 and fig_6666666_907786_peg_1733

114. 11-methyl-3-oxo-dodecanoyl-ACP:NADP+ oxidoreductase (rxn05397_c0), EC 1.1.1.0
   11-methyl-3-oxo-dodecanoyl-ACP + NADPH + H+ -> NADP + 11-methyl-3-hydroxy-dodecanoyl-ACP  (cytosol_0)

115. 11-methyl-3-hydroxy-dodecanoyl-ACP hydro-lyase (rxn05398_c0), EC 4.2.1.0
   11-methyl-3-hydroxy-dodecanoyl-ACP -> H2O + 11-methyl-trans-dodec-2-enoyl-ACP  (cytosol_0)

116. 11-methyl-trans-dodec-2-enoyl-ACP:NAD+ oxidoreductase (A-specific) (rxn05442_c0), EC 1.3.1.0
   H+ + NADH + 11-methyl-trans-dodec-2-enoyl-ACP -> 11-methyl-dodecanoyl-ACP + NAD  (cytosol_0)

117. 11-methyl-dodecanoyl-ACP:malonyl-[acyl-carrier-protein] C-acyltransferase (decarboxylating) (rxn05400_c0), EC 2.3.1.0
   11-methyl-dodecanoyl-ACP + Malonyl-acyl-carrierprotein- + H+ -> 13-methyl-3-oxo-tetra-decanoyl-ACP + CO2 + ACP  (cytosol_0)
   Genes: fig_6666666_907786_peg_1727 and fig_6666666_907786_peg_1733

118. 13-methyl-3-oxo-tetra-decanoyl-ACP:NADP+ oxidoreductase (rxn05401_c0), EC 1.1.1.0
   NADPH + 13-methyl-3-oxo-tetra-decanoyl-ACP + H+ -> NADP + 13-methyl-3-hydroxy-tetra-decanoyl-ACP  (cytosol_0)

119. 13-methyl-3-hydroxy-tetra-decanoyl-ACP hydro-lyase (rxn05402_c0), EC 4.2.1.0
   13-methyl-3-hydroxy-tetra-decanoyl-ACP -> H2O + 13-methyl-trans-tetra-dec-2-enoyl-ACP  (cytosol_0)

120. 13-methyl-trans-tetra-dec-2-enoyl-ACP:NAD+ oxidoreductase (A-specific) (rxn05443_c0), EC 1.3.1.0
   H+ + NADH + 13-methyl-trans-tetra-dec-2-enoyl-ACP -> 13-methyl-tetra-decanoyl-ACP + NAD  (cytosol_0)

121. 13-methyl-tetra-decanoyl-ACP:malonyl-[acyl-carrier-protein] C-acyltransferase (decarboxylating) (rxn05404_c0), EC 2.3.1.0
   Malonyl-acyl-carrierprotein- + 13-methyl-tetra-decanoyl-ACP + H+ -> 15-methyl-3-oxo-hexa-decanoyl-ACP + CO2 + ACP  (cytosol_0)
   Genes: fig_6666666_907786_peg_1727 and fig_6666666_907786_peg_1733

122. 15-methyl-3-oxo-hexa-decanoyl-ACP:NADP+ oxidoreductase (rxn05405_c0), EC 1.1.1.0
   NADPH + H+ + 15-methyl-3-oxo-hexa-decanoyl-ACP -> NADP + 15-methyl-3-hydroxy-hexa-decanoyl-ACP  (cytosol_0)

123. 15-methyl-3-hydroxy-hexa-decanoyl-ACP hydro-lyase (rxn05406_c0), EC 4.2.1.0
   15-methyl-3-hydroxy-hexa-decanoyl-ACP -> 15-methyl-trans-hexa-dec-2-enoyl-ACP + H2O  (cytosol_0)

124. 15-methyl-trans-hexa-dec-2-enoyl-ACP:NAD+ oxidoreductase (A-specific) (rxn05444_c0), EC 1.3.1.0
   15-methyl-trans-hexa-dec-2-enoyl-ACP + H+ + NADH -> 15-methyl-hexa-decanoyl-ACP + NAD  (cytosol_0)

125. D ribose aldose ketose isomerase (rxn00798_c0), EC 5.3.1.20
   D-Ribose <-> D-Ribulose  (cytosol_0)
   Genes: fig_6666666_907786_peg_3238

126. 8-methyl-nonanoyl-ACP:malonyl-[acyl-carrier-protein] C-acyltransferase (decarboxylating) (rxn05421_c0), EC 2.3.1.0
   Malonyl-acyl-carrierprotein- + 8-methyl-nonanoyl-ACP + H+ -> 10-methyl-3-oxo-undecanoyl-ACP + CO2 + ACP  (cytosol_0)
   Genes: fig_6666666_907786_peg_1727 and fig_6666666_907786_peg_1733

127. ATP:protein-L-histidine N(pi)-phosphotransferase (rxn06197_c0), EC 2.7.13.1
   ATP + Protein histidine <-> ADP + H+ + Protein N-pros-phosphohistidine  (cytosol_0)
   Genes: fig_6666666_907786_peg_2582 or fig_6666666_907786_peg_2766

128. fatty-acid--CoA ligase (octadecenoate) (rxn09448_c0)
   ATP + CoA + H+ + octadecenoate -> AMP + Octadecenoyl-CoA + PPi  (cytosol_0)
   Genes: fig_6666666_907786_peg_1461 or fig_6666666_907786_peg_1462 or fig_6666666_907786_peg_1863

129. diaminopimelate dehydrogenase (rxn10484_c0)
   NADPH + NH3 + 2 H+ + tetrahydrodipicolinate -> meso-2,6-Diaminopimelate + NADP  (cytosol_0)

130. palmitoyl-UDP-glucosyltransferase (monoglucosyl) (rxn10280_c0)
   1,2-Diacyl-sn-glycerol dihexadecanoyl + UDP-glucose <-> Monoglucosyl-1,2 dipalmitoylglycerol + UDP  (cytosol_0)
   Genes: fig_6666666_907786_peg_1805

131. palmitoyl-UDP-glucosyltransferase (diglucosyl) (rxn10271_c0)
   Monoglucosyl-1,2 dipalmitoylglycerol + UDP-glucose <-> Diglucosyl-1,2 dipalmitoylglycerol + UDP  (cytosol_0)
   Genes: fig_6666666_907786_peg_1805

132. TECA4S (rxn10197_c0)
   30 UDP-N-acetyl-D-galactosamine + H2O + 30 UDP-glucose -> 30 UDP + 30 UMP + tcam  (cytosol_0)

133. Reaction Added from: gene association: original name:dCMP deaminase (CMP) added from:Thermincola_SEED_model (rxn10054), EC 3.5.4.12
   CMP + H2O + H+ <-> NH3 + UMP  (cytosol_0)

134. anteisopentadecanoyl-Diacylglycerol kinase (rxn10257_c0), EC 2.7.1.107
   ATP + 1,2-Dianteisopentadecanoyl-sn-glycerol <-> ADP + 1,2-dianteisopentadecanoyl-sn-glycerol 3-phosphate  (cytosol_0)
   Genes: fig_6666666_907786_peg_706

135. anteisopentadecanoyl-phosphatidate cytidylyltransferase (rxn10224_c0), EC 2.7.7.41
   CTP + 1,2-dianteisopentadecanoyl-sn-glycerol 3-phosphate <-> CDP-1,2-dianteisopentadecanoylglycerol + PPi  (cytosol_0)
   Genes: fig_6666666_907786_peg_332

136. anteisopentadecanoyl-CDPdiacylglycerol:sn-glycerol-3-phosphate 3-phosphatidyltransferase (rxn10263_c0), EC 2.7.8.5
   CDP-1,2-dianteisopentadecanoylglycerol + Glycerol-3-phosphate <-> CMP + Dianteisopentadecanoylphosphatidylglycerophosphate  (cytosol_0)
   Genes: fig_6666666_907786_peg_2096

137. anteisopentadecanoyl-CDPdiacylglycerol-serine O-phosphatidyltransferase (rxn10230_c0), EC 2.7.8.8
   L-Serine + CDP-1,2-dianteisopentadecanoylglycerol -> CMP + Dianteisopentadecanoylphosphatidylserine + H+  (cytosol_0)
   Genes: fig_6666666_907786_peg_1211

138. anteisopentadecanoyl-phosphatidylserine decarboxylase (rxn10236_c0), EC 4.1.1.65
   Dianteisopentadecanoylphosphatidylserine + 2 H+ <-> Dianteisopentadecanoylphosphatidylethanolamine + CO2  (cytosol_0)
   Genes: fig_6666666_907786_peg_1212

139. Reaction Added from: gene association: original name:D-mannose-6-phosphate aldose-ketose-isomerase added from:Thermincola_SEED_model (rxn00559), EC 5.3.1.8
   D-mannose-6-phosphate <-> D-fructose-6-phosphate  (cytosol_0)

140. Reaction Added from: gene association: original name:diphosphate:D-fructose-6-phosphate 1-phosphotransferase added from:Thermincola_SEED_model (rxn00551), EC 2.7.1.90
   PPi + D-fructose-6-phosphate <-> H+ + D-fructose-1,6-bisphosphate + Phosphate  (cytosol_0)

141. Reaction Added from: gene association: original name:CTP:D-fructose-6-phosphate 1-phosphotransferase added from:Thermincola_SEED_model (rxn00554), EC 2.7.1.11
   CTP + D-fructose-6-phosphate <-> D-fructose-1,6-bisphosphate + CDP  (cytosol_0)

142. Reaction Added from: gene association: original name:CTP:pyruvate 2-O-phosphotransferase added from:Thermincola_SEED_model (rxn00411), EC 2.7.1.40
   CTP + Pyruvate <-> Phosphoenolpyruvate + CDP  (cytosol_0)

143. Reaction Added from: gene association: original name:ITP:pyruvate 2-O-phosphotransferase added from:Thermincola_SEED_model (rxn00517), EC 2.7.1.40
   Pyruvate + ITP <-> IDP + Phosphoenolpyruvate  (cytosol_0)